Cysteine Metabolism in Butyricimonas synergistica DSM 23225
Subsystem of EMBL GEMs Butyricimonas synergistica DSM 23225, a genome-scale metabolic model of Butyricimonas synergistica DSM 23225. It holds 8 reactions and 11 genes.
The model file names no subsystems; reactions are grouped by the subsystem or pathway that their identifiers have in BiGG, VMH, KEGG or MetaCyc, so a group may be only a fragment of its pathway.

reaction | equation | compartment | EC | gene rule | PMID
AMPTASECG: Alanyl aminopeptidase (cys-gly) | Cys-Gly + H2O => L-Cysteine + Glycine | cytosol | 3.4.13.18 | WP_018337031.1 or WP_071595989.1 | -
CYSDS: Cysteine Desulfhydrase | L-Cysteine + H2O => Hydrogen sulfide + Ammonium + Pyruvate | cytosol | 4.4.1.8 | WP_018336816.1 | -
CYSS: Cysteine synthase | O-Acetyl-L-serine + Hydrogen sulfide => Acetate + L-Cysteine + H+ | cytosol | 2.5.1.65 | WP_018339588.1 | -
SADT2: Sulfate adenyltransferase | ATP + GTP + H2O + Sulfate => Adenosine 5'-phosphosulfate + GDP + Phosphate + Diphosphate | cytosol | 2.7.7.4 | WP_018339631.1 | -
ADSK: Adenylyl-sulfate kinase | Adenosine 5'-phosphosulfate + ATP => ADP + H+ + 3'-Phosphoadenylyl sulfate | cytosol | 2.7.1.25 | WP_018337430.1 | -
PAPSR: Phosphoadenylyl-sulfate reductase (thioredoxin) | 3'-Phosphoadenylyl sulfate + Reduced thioredoxin => 2 H+ + Adenosine 3',5'-bisphosphate + Sulfite + Oxidized thioredoxin | cytosol | 1.8.4.8 | WP_026207510.1 or WP_081619422.1 | -
BPNT: 3',5'-bisphosphate nucleotidase | H2O + Adenosine 3',5'-bisphosphate => AMP + Phosphate | cytosol | 3.1.3.7 | WP_018339356.1 | -
SERAT: Serine O-acetyltransferase | Acetyl-CoA + L-Serine <=> O-Acetyl-L-serine + CoA | cytosol | 2.3.1.30 | WP_018336210.1 or WP_018338187.1 | -